# Riboflavin metabolism - Enterobacter cloacae subsp. dissolvens SDM
KEGG pathway enl00740
Organism: Enterobacter cloacae subsp. dissolvens SDM (Prokaryotes > Bacteria > Enterobacteria > Enterobacter)
Genes are placed on KEGG's reference pathway by orthology. The organism may not use every step.
Only part of this genome's gene assignments is listed here.
Class: Metabolism > Metabolism of cofactors and vitamins

Riboflavin biosynthesis, plants and bacteria, GTP => riboflavin/FMN/FAD (module M00125, complete in this genome):
1. GTP => 2,5-Diamino-6-(5-phospho-D-ribosylamino)pyrimidin-4(3H)-one. GTP + 4 H2O <=> Formate + 2,5-Diamino-6-(5-phospho-D-ribosylamino)pyrimidin-4(3H)-one + 2 Orthophosphate (R00425, EC 3.5.4.25). Catalysed by GTP cyclohydrolase II: ribA (A3UG_12805).
2. 2,5-Diamino-6-(5-phospho-D-ribosylamino)pyrimidin-4(3H)-one => 5-Amino-6-(5'-phosphoribosylamino)uracil. 2,5-Diamino-6-(5-phospho-D-ribosylamino)pyrimidin-4(3H)-one + H2O <=> 5-Amino-6-(5'-phosphoribosylamino)uracil + Ammonia (R03459, EC 3.5.4.26). Catalysed by diaminohydroxyphosphoribosylaminopyrimidine deaminase / 5-amino-6-(5-phosphoribosylamino)uracil reductase: ribD (A3UG_04990).
3. 5-Amino-6-(5'-phosphoribosylamino)uracil => 5-Amino-6-(5'-phospho-D-ribitylamino)uracil. 5-Amino-6-(5'-phospho-D-ribitylamino)uracil + NADP+ <=> 5-Amino-6-(5'-phosphoribosylamino)uracil + NADPH + H+ (R03458, EC 1.1.1.193). Catalysed by diaminohydroxyphosphoribosylaminopyrimidine deaminase / 5-amino-6-(5-phosphoribosylamino)uracil reductase: ribD.
4. 5-Amino-6-(5'-phospho-D-ribitylamino)uracil => 5-Amino-6-(1-D-ribitylamino)uracil. 5-Amino-6-(5'-phospho-D-ribitylamino)uracil + H2O <=> 5-Amino-6-(1-D-ribitylamino)uracil + Orthophosphate (R07280, EC 3.1.3.104). Catalysed by FMN hydrolase / 5-amino-6-(5-phospho-D-ribitylamino)uracil phosphatase: A3UG_07125; FMN hydrolase / 5-amino-6-(5-phospho-D-ribitylamino)uracil phosphatase: A3UG_22095.
5. New starting compound: D-Ribulose 5-phosphate => L-3,4-Dihydroxybutan-2-one 4-phosphate. D-Ribulose 5-phosphate <=> L-3,4-Dihydroxybutan-2-one 4-phosphate + Formate (R07281, EC 4.1.99.12). Catalysed by 3,4-dihydroxy 2-butanone 4-phosphate synthase: ribB (A3UG_19395).
6. 5-Amino-6-(1-D-ribitylamino)uracil + L-3,4-Dihydroxybutan-2-one 4-phosphate => 6,7-Dimethyl-8-(D-ribityl)lumazine. Reaction R04457.
7. 6,7-Dimethyl-8-(D-ribityl)lumazine => Riboflavin. Reaction R00066.
8. Riboflavin => FMN. ATP + Riboflavin <=> ADP + FMN (R00549, EC 2.7.1.26). Catalysed by riboflavin kinase / FMN adenylyltransferase: A3UG_03410.
9. FMN => FAD. ATP + FMN <=> Diphosphate + FAD (R00161, EC 2.7.7.2). Catalysed by riboflavin kinase / FMN adenylyltransferase: A3UG_03410.

Further reactions:
  FMN => Riboflavin. FMN + H2O <=> Riboflavin + Orthophosphate (R00548, EC 3.1.3.102, 3.1.3.2). Catalysed by acid phosphatase (class B): aphA (A3UG_01540); FMN hydrolase / 5-amino-6-(5-phospho-D-ribitylamino)uracil phosphatase: A3UG_07125; FMN hydrolase / 5-amino-6-(5-phospho-D-ribitylamino)uracil phosphatase: A3UG_22095.
  Riboflavin => Reduced riboflavin. Reduced riboflavin + NADP+ <=> Riboflavin + NADPH + H+ (R05707, EC 1.5.1.41). Catalysed by NAD(P)H-flavin reductase: fre (A3UG_21960).
  FMN => Reduced FMN. Reduced FMN + NAD+ <=> FMN + NADH + H+ (R05705, EC 1.5.1.36, 1.5.1.41). Catalysed by flavin reductase (NADH): A3UG_02995; NAD(P)H-flavin reductase: fre.
  Dimethylallyl phosphate + Reduced FMN => Prenylated FMNH2. Dimethylallyl phosphate + Reduced FMN <=> Prenylated FMNH2 + Orthophosphate (R11225, EC 2.5.1.129). Catalysed by flavin prenyltransferase: A3UG_16185, A3UG_17955.
  Riboflavin => Reduced riboflavin. Reduced riboflavin + NAD+ <=> Riboflavin + NADH + H+ (R09750, EC 1.5.1.36, 1.5.1.41). Catalysed by flavin reductase (NADH): A3UG_02995; NAD(P)H-flavin reductase: fre.
  FAD => FADH2. FADH2 + NAD+ <=> FAD + NADH + H+ (R09748, EC 1.5.1.36). Catalysed by flavin reductase (NADH): A3UG_02995.
  Dimethylallyl diphosphate => Dimethylallyl phosphate. Dimethylallyl diphosphate + H2O <=> Dimethylallyl phosphate + Orthophosphate (R12896, EC 3.6.1.-). Catalysed by ADP-ribose diphosphatase: A3UG_19345.

Modules complete in this genome:
  Riboflavin biosynthesis, plants and bacteria, GTP => riboflavin/FMN/FAD (M00125)
